TCA cycle I (prokaryotic) in an organism or community that the file does not name
Subsystem of 4_gapfilling_aucome (AuReMe/MeneVal), a genome-scale metabolic model of an organism or community that the file does not name. It holds 10 reactions and 33 genes.

1. Fumarate hydratase class II
   (S)-malate ⇌ H2O + fumarate  (cytosol)
   Genes: (c2003) or (c2004) or (c5127)

2. Succinate dehydrogenase flavoprotein subunit
   an electron-transfer quinone + succinate ⇌ an electron-transfer quinol + fumarate  (cytosol)
   Genes: (c5241) or (c5242) or (c0802) or (c0801) or (c0131) or (c0798) or (c5239) or (c0800) or (c5240)

3. Malate:quinone oxidoreductase
   (S)-malate + an electron-transfer quinone ⇌ an electron-transfer quinol + oxaloacetate  (cytosol)
   Genes: c2751

4. Citrate synthase
   acetyl-CoA + H2O + oxaloacetate → citrate + CoA + H+  (cytosol)
   Genes: (c0452) or (c0796) or (c0797)

5. Aconitate hydratase 2
   citrate ⇌ cis-aconitate + H2O  (cytosol)
   Genes: (c0848) or (c1745) or (c0147)

6. cis-aconitate hydratase
   cis-aconitate + H2O ⇌ D-threo-isocitrate  (cytosol)
   Genes: (c0848) or (c1745) or (c0147)

7. Isocitrate dehydrogenase (NADP)
   D-threo-isocitrate + NADP+ ⇌ 2-oxoglutarate + CO2 + NADPH  (cytosol)
   Genes: c1517

8. 2-oxoglutarate dehydrogenase complex
   2-oxoglutarate + CoA + NAD+ → succinyl-CoA + CO2 + NADH  (cytosol)
   Genes: (c0803) or (c0804) or (c0145) or (c5032) or (c5035)

9. Succinyl-CoA synthetase
   succinate + CoA + ATP ⇌ succinyl-CoA + ADP + phosphate  (cytosol)
   Genes: (c0806) or (c0805) or (c5036) or (c5037) or (c5037 and c0806)

10. NAD-dependent malic enzyme
   (S)-malate + NAD+ ⇌ oxaloacetate + NADH + H+  (cytosol)
   Genes: (c2751) or (c0885) or (c4396) or (c1912) or (c3991)